One subsystem of Lactobacillus plantarum strain FlyG11.1.6 (Tjmoutinho/Lactobacillus), a genome-scale metabolic model of Lactiplantibacillus plantarum: 7 reactions and 5 genes.
The model file names no subsystems; reactions are grouped by the subsystem or pathway that their identifiers have in BiGG, VMH, KEGG or MetaCyc, so a group may be only a fragment of its pathway.

reaction | equation | compartment | EC | gene rule | PMID
D-erythrose 4-phosphate:NAD+ oxidoreductase | H2O + NAD + D-Erythrose4-phosphate → NADH + 2 H+ + 4-Phosphoerythronate | cytosol | 1.2.1.72 | 1590_._613_._peg_._620 | -
ATP:pyridoxal 5'-phosphotransferase | ATP + Pyridoxal ⇌ ADP + Pyridoxal phosphate + H+ | cytosol | 2.7.1.35 | 1590_._613_._peg_._1143 | -
O-Phospho-4-hydroxy-L-threonine phospho-lyase (adding water) | H2O + 4-(Phosphonooxy)-threonine → Phosphate + 4-Hydroxy-L-threonine | cytosol | 4.2.3.1 | 1590_._613_._peg_._3095 or 1590_._613_._peg_._3096 | -
ATP:pyridoxine 5'-phosphotransferase | ATP + Pyridoxol ⇌ ADP + H+ + Pyridoxine phosphate | cytosol | 2.7.1.-, 2.7.1.35 | 1590_._613_._peg_._1143 | -
ATP:pyridoxal 5'-phosphotransferase | ATP + PM ⇌ ADP + H+ + Pyridoxamine phosphate | cytosol | 2.7.1.35 | 1590_._613_._peg_._1143 | -
O-Phospho-4-hydroxy-L-threonine:2-oxoglutarate aminotransferase | 2-Oxoglutarate + 4-(Phosphonooxy)-threonine ⇌ L-Glutamate + 2-Oxo-3-hydroxy-4-phosphobutanoate | cytosol | 2.6.1.52 | 1590_._613_._peg_._1702 | -
Pyridoxal 5-phosphate synthase | L-Glutamine + Glyceraldehyde3-phosphate + D-Ribulose5-phosphate → 3 H2O + Phosphate + Pyridoxal phosphate + L-Glutamate + H+ | cytosol | - | - | -

Genes: 1590_._613_._peg_._620, 1590_._613_._peg_._1143, 1590_._613_._peg_._3095, 1590_._613_._peg_._3096, 1590_._613_._peg_._1702

Subsystem: Vitamin B6 metabolism